GCA_000156175.1 (dienerlab/2026_strain_course): L-cysteine biosynthesis III (from L-homocysteine)
Organism: an organism or community that the file does not name
6 reactions and 2 genes.

1. L-cystathionine cysteine-lyase (deaminating; 2-oxobutanoate-forming), EC 4.4.1.1, 4.4.1.28
   H2O + Cystathionine -> NH3 + 2-Oxobutyrate + L-Cysteine  (cytosol)
   Genes: GG692710_1_184

2. L-Cysteine hydrogen-sulfide-lyase (deaminating; pyruvate-forming), EC 4.4.1.1, 4.4.1.28
   H2O + L-Cysteine -> H+ + NH3 + Pyruvate + H2S  (cytosol)
   Genes: GG692710_1_1202 or GG692710_1_184

3. L-Cystine L-Cysteine-lyase (deaminating), EC 4.4.1.1, 4.4.1.28
   H2O + L-Cystine <-> NH3 + Pyruvate + Thiocysteine  (cytosol)
   Genes: GG692710_1_1202 or GG692710_1_184

4. Selenomethionine methanethiol-lyase (deaminating), EC 4.4.1.1, 4.4.1.28
   H2O + Selenomethionine <-> NH3 + 2-Oxobutyrate + Methaneselenol  (cytosol)
   Genes: GG692710_1_184

5. Selenocystathionine Lysteine-lyase (deaminating), EC 4.4.1.1, 4.4.1.28
   H2O + Selenocystathionine <-> NH3 + 2-Oxobutyrate + Selenocysteine  (cytosol)
   Genes: GG692710_1_184

6. 2-Aminobut-2-enoate aminohydrolase (spontaneous), EC 4.4.1.1, 4.4.1.28
   H2O + 2-Aminobut-2-enoate -> NH3 + 2-Oxobutyrate  (cytosol)
   Genes: GG692710_1_184

Genes: GG692710_1_1202, GG692710_1_184